AGORA2 Bacillus cereus W: Glycolysis/gluconeogenesis
Organism: Bacillus cereus W
36 reactions and 83 genes.

reaction | equation | compartment | EC | gene rule | PMID
6-phospho-beta-glucosidase | H2O + Salicin 6-phosphate → 2-(Hydroxymethyl)phenol + D-Glucose 6-phosphate | cytosol | 3.2.1.86 | WP_000935470.1 or BCW_RS16410 or BCW_RS01540 or BCW_RS03875 or WP_001984321.1 or WP_000145771.1 | -
alpha-D-Glucose 6-phosphate ketol-isomerase | D-Glucose 6-phosphate ⇌ beta-D-glucose 6-phosphate | cytosol | 5.3.1.9 | WP_000103658.1 or BCW_RS05255 | -
beta-D-Glucose 6-phosphate ketol-isomerase | beta-D-glucose 6-phosphate ⇌ D-Fructose 6-phosphate | cytosol | 5.3.1.9 | WP_000103658.1 or BCW_RS05255 | -
Phosphofructokinase | ATP + D-Fructose 6-phosphate → ADP + D-Fructose 1,6-bisphosphate + H+ | cytosol | 2.7.1.11 | BCW_RS06770 or (WP_000148227.1 or BCW_RS23290 or BCW_RS23295) | -
Fructose-Bisphosphate Aldolase | D-Fructose 1,6-bisphosphate ⇌ Dihydroxyacetone phosphate + Glyceraldehyde 3-phosphate | cytosol | 4.1.2.13 | BCW_RS26305 | -
Triose-Phosphate Isomerase | Dihydroxyacetone phosphate ⇌ Glyceraldehyde 3-phosphate | cytosol | 5.3.1.1 | BCW_RS04245 | -
glyceraldehyde-3-phosphate dehydrogenase (NADP+) irreversible | Glyceraldehyde 3-phosphate + H2O + NADP+ → 3-Phospho-D-glycerate + 2 H+ + NADPH | cytosol | - | BCW_RS16930 | -
Phosphoglycerate Kinase | 3-Phospho-D-glycerate + ATP ⇌ 3-Phospho-D-glyceroyl phosphate + ADP | cytosol | 2.7.2.3 | (WP_001036338.1 or BCW_RS04240) or (BCW_RS15515 or WP_000115773.1) | -
Diphosphoglyceromutase | 3-Phospho-D-glyceroyl phosphate ⇌ 2,3-bisphosphonato-D-glycerate(5-) + H+ | cytosol | 5.4.2.4 | WP_001104191.1 or BCW_RS16030 | -
Glyceraldehyde-3-Phosphate Dehydrogenase | Glyceraldehyde 3-phosphate + NAD+ + phosphate ⇌ 3-Phospho-D-glyceroyl phosphate + H+ + NADH | cytosol | 1.2.1.12, 1.2.1.59 | BCW_RS04235 | -
D-Glyceraldehyde-3-phosphate:NADP+ oxidoreductase(phosphorylating) | Glyceraldehyde 3-phosphate + NADP+ + phosphate ⇌ 3-Phospho-D-glyceroyl phosphate + H+ + NADPH | cytosol | 1.2.1.13, 1.2.1.59 | BCW_RS06855 or BCW_RS13685 | -
Phosphoglycerate Mutase | D-Glycerate 2-phosphate ⇌ 3-Phospho-D-glycerate | cytosol | 5.4.2.1, 5.4.2.11, 5.4.2.12 | (WP_001099556.1 or WP_000152731.1 or WP_001035786.1 or WP_001166466.1 or WP_000703114.1 or WP_003289268.1 or WP_001982605.1 or WP_000797135.1 or BCW_RS09050) or (WP_001231152.1 or BCW_RS04250) | -
Fructose-Bisphosphatase | D-Fructose 1,6-bisphosphate + H2O → D-Fructose 6-phosphate + phosphate | cytosol | 3.1.3.11 | (BCW_RS04960 or BCW_RS26315) or WP_000861806.1 | -
Glucose-6-Phosphate Isomerase | D-Glucose 6-phosphate ⇌ D-Fructose 6-phosphate | cytosol | 5.3.1.9 | WP_000103658.1 or BCW_RS05255 | -
Salicin 6 phosphate glucohydrolase | H2O + Salicin 6-phosphate → 2-(Hydroxymethyl)phenol + beta-D-glucose 6-phosphate | cytosol | 3.2.1.86 | (BCW_RS16410 or WP_000935470.1 or WP_000145771.1 or BCW_RS03875 or BCW_RS01540 or WP_001984321.1) or (BCW_RS16410 or WP_000935470.1 or WP_000145771.1 or BCW_RS03875 or BCW_RS01540 or WP_001984321.1) | -
Arbutin 6-phosphate glucohydrolase | Arbutin 6-phosphate + H2O → D-Glucose 6-phosphate + Hydroquinone | cytosol | 3.2.1.86 | BCW_RS16410 or WP_000935470.1 or WP_000145771.1 or WP_001984321.1 or BCW_RS01540 or BCW_RS03875 | -
Arbutin 6-phosphate glucohydrolase | Arbutin 6-phosphate + H2O → beta-D-glucose 6-phosphate + Hydroquinone | cytosol | 3.2.1.86 | (BCW_RS03875 or BCW_RS01540 or WP_001984321.1 or WP_000145771.1 or WP_000935470.1 or BCW_RS16410) or (BCW_RS16410 or WP_000935470.1 or WP_000145771.1 or WP_001984321.1 or BCW_RS01540 or BCW_RS03875) | -
alcohol dehydrogenase (ethanol) | Ethanol + NAD+ ⇌ Acetaldehyde + H+ + NADH | cytosol | 1.1.1.1, 1.1.1.71 | (WP_000437345.1 or BCW_RS03435 or WP_000645283.1 or WP_000644533.1 or BCW_RS12410 or WP_000902295.1 or BCW_RS10070) or (BCW_RS12410 or BCW_RS10070 or WP_000902295.1 or BCW_RS03435 or WP_000437345.1 or WP_000645283.1 or WP_000644533.1) | -
Aldehyde Dehydrogenase (Acetaldehyde, NAD) | Acetaldehyde + H2O + NAD+ → Acetate + 2 H+ + NADH | cytosol | 1.2.1.3, 1.2.1.5 | WP_000716441.1 or BCW_RS17905 or BCW_RS11965 or WP_000080288.1 or WP_000116798.1 | -
Acetyl Coenzyme A Synthetase | Acetate + ATP + CoA → Acetyl-CoA + AMP + Diphosphate | cytosol | 6.2.1.1 | BCW_RS06435 | -
pyruvate dehydrogenase (dihydrolipoamide) reversible | S-Acetyldihydrolipoamide + CoA ⇌ Acetyl-CoA + dihydrolipoamide | cytosol | 2.3.1.12 | BCW_RS20485 or BCW_RS02855 | -
pyruvate dehydrogenase (dihydrolipoamide dehydrogenase) | dihydrolipoamide + NAD+ → H+ + lipoamide + NADH | cytosol | 1.8.1.4 | BCW_RS15510 or BCW_RS20480 or BCW_RS02860 | -
Thiamin diphosphate carboxylase | Acetaldehyde + Thiamine diphosphate ⇌ Hydroxy ethyl Thiamin diphosphate | cytosol | - | BCW_RS09060 or BCW_RS09060 | -
aldehyde dehydrogenase D glyceraldehyde NAD | D-Glyceraldehyde + H2O + NAD+ → D-glycerate + 2 H+ + NADH | cytosol | - | BCW_RS17905 or BCW_RS11965 or WP_000116798.1 or WP_000080288.1 or WP_000716441.1 | -
6-phospho-beta-glucosidase | 6-Phospho-beta-D-glucosyl-(1,4)-D-glucose + H2O → D-Glucose 6-phosphate + D-glucose | cytosol | 3.2.1.86 | (WP_001984321.1 or BCW_RS03875 or BCW_RS01540 or WP_000145771.1 or WP_000935470.1 or BCW_RS16410) or (WP_001984321.1 or BCW_RS03875 or BCW_RS01540 or WP_000145771.1 or WP_000935470.1 or BCW_RS16410) | -
Hexokinase (D-Glucose:ATP) | ATP + D-glucose → ADP + D-Glucose 6-phosphate + H+ | cytosol | 2.7.1.1, 2.7.1.2 | BCW_RS16010 or WP_000391706.1 | -
Enolase | D-Glycerate 2-phosphate ⇌ H2O + Phosphoenolpyruvate | cytosol | 4.2.1.11 | (BCW_RS04255 or WP_000103949.1) or (WP_001982676.1 or BCW_RS05495) | -
Pyruvate Kinase | ADP + H+ + Phosphoenolpyruvate → ATP + Pyruvate | cytosol | 2.7.1.40 | BCW_RS06775 or WP_001232664.1 or WP_000151131.1 or BCW_RS00055 | -
L-Lactate Dehydrogenase | L-lactate + NAD+ ⇌ H+ + NADH + Pyruvate | cytosol | 1.1.1.27 | (BCW_RS04750 or BCW_RS05410 or WP_000715326.1 or BCW_RS25255 or WP_000820659.1 or WP_000715339.1) or (BCW_RS04750 or BCW_RS05410 or WP_000715326.1 or BCW_RS25255 or WP_000820659.1 or WP_000715339.1) | -
phosphoenolpyruvate synthase | ATP + H2O + Pyruvate → AMP + 2 H+ + Phosphoenolpyruvate + phosphate | cytosol | 2.7.9.2 | BCW_RS01190 or WP_001982136.1 | -
fructose-1-phosphate kinase | ATP + D-Fructose 1-phosphate → ADP + D-Fructose 1,6-bisphosphate + H+ | cytosol | 2.7.1.56 | unknown gene and (WP_000640764.1 or BCW_RS11160) | -
glucose-1-phosphate adenylyltransferase | ATP + D-Glucose 1-phosphate + H+ → ADP alpha-D-glucoside(2-) + Diphosphate | cytosol | 2.7.7.27 | BCW_RS05425 and (BCW_RS05420 or WP_000504154.1 or WP_000057611.1) | -
ATPD-glucose 6-phosphotransferase | ATP + beta D-glucose → ADP + beta-D-glucose 6-phosphate + H+ | cytosol | 2.7.1.1 | BCW_RS16010 or WP_000391706.1 | -
3-Phospho-D-erythronate hydro-lyase | 3-Phospho-D-erythronate ⇌ H2O + Phosphoenol-4-deoxy-3-tetrulosonate | cytosol | - | WP_001982676.1 or BCW_RS05495 | -
Phosphoenolpyruvate Carboxykinase (GTP) | GTP + Oxaloacetate → CO2 + GDP + Phosphoenolpyruvate | cytosol | 4.1.1.32 | WP_000911735.1 or BCW_RS19970 | -
Phosphofructokinase | ATP + D-Tagatose 6-phosphate → ADP + H+ + D-Tagatose 1,6-biphosphate | cytosol | 2.7.1.11 | ((BCW_RS11160 or WP_000640764.1) and unknown gene) or BCW_RS06770 or (WP_000148227.1 or BCW_RS23290 or BCW_RS23295) | -

Genes: WP_000935470.1, BCW_RS16410, BCW_RS01540, BCW_RS03875, WP_001984321.1, WP_000145771.1, BCW_RS06435, WP_000437345.1, BCW_RS03435, WP_000645283.1, WP_000644533.1, BCW_RS12410, WP_000902295.1, BCW_RS10070, WP_000716441.1, BCW_RS17905, BCW_RS11965, WP_000080288.1, WP_000116798.1, WP_001104191.1, BCW_RS16030, BCW_RS16930, BCW_RS04255, WP_000103949.1, WP_001982676.1, BCW_RS05495, BCW_RS26305, BCW_RS04960, BCW_RS26315, WP_000861806.1, WP_000640764.1, BCW_RS11160, WP_000103658.1, BCW_RS05255, BCW_RS04235, BCW_RS06855, BCW_RS13685, BCW_RS05425, BCW_RS05420, WP_000504154.1, WP_000057611.1, BCW_RS16010, WP_000391706.1, BCW_RS04750, BCW_RS05410, WP_000715326.1, BCW_RS25255, WP_000820659.1, WP_000715339.1, BCW_RS20485, BCW_RS02855, BCW_RS15510, BCW_RS20480, BCW_RS02860, WP_000911735.1, BCW_RS19970, BCW_RS06770, WP_000148227.1, BCW_RS23290, BCW_RS23295, WP_001036338.1, BCW_RS04240, BCW_RS15515, WP_000115773.1, WP_001099556.1, WP_000152731.1, WP_001035786.1, WP_001166466.1, WP_000703114.1, WP_003289268.1, WP_001982605.1, WP_000797135.1, BCW_RS09050, WP_001231152.1, BCW_RS04250, BCW_RS01190, WP_001982136.1, BCW_RS06775, WP_001232664.1, WP_000151131.1, BCW_RS00055, BCW_RS09060, BCW_RS04245